SRR9222178.asm1 (Gibbons-Lab/2021_microbiome_course_data): Arginine and proline metabolism
Organism: an organism or community that the file does not name
38 reactions and 31 genes.
The model file names no subsystems; reactions are grouped by the subsystem or pathway that their identifiers have in BiGG, VMH, KEGG or MetaCyc, so a group may be only a fragment of its pathway.

- N2-Acetyl-L-ornithine + H2O → Acetate + Ornithine in the cytosol. Acetylornithine deacetylase (EC 3.5.1.14, 3.5.1.16), encoded by k141_123_20 or k141_190_7 or k141_36_11 or k141_61_6 or k141_76_5.
- Carbamoyl phosphate + Ornithine ⇌ L-Citrulline + H+ + Phosphate in the cytosol. Ornithine carbamoyltransferase (EC 2.1.3.3), encoded by k141_78_95 or k141_8_14 or (k141_78_95 and k141_8_14).
- L-Aspartate + ATP + L-Citrulline → AMP + N(omega)-(L-Arginino)succinate + H+ + Diphosphate in the cytosol. Argininosuccinate synthase (EC 6.3.4.5), encoded by k141_196_13 or k141_43_17.
- N(omega)-(L-Arginino)succinate ⇌ L-Arginine + Fumarate in the cytosol. Argininosuccinate lyase (EC 4.3.2.1), encoded by k141_196_13 or k141_43_17.
- L-Arginine + H+ → Agmatine + CO2 in the cytosol. Arginine decarboxylase (EC 4.1.1.19), encoded by k141_54_10 or k141_76_60.
- Agmatine + H2O → Putrescine + Urea in the cytosol. Agmatinase (EC 3.5.3.11), encoded by k141_104_22.
- S-Adenosylmethioninamine + Putrescine → 5-Methylthioadenosine + H+ + Spermidine in the cytosol. Spermidine synthase (EC 2.5.1.16), encoded by k141_120_37.
- 5-Methylthioadenosine + H2O → 5-Methylthio-D-ribose + Adenine in the cytosol. Methylthioadenosine nucleosidase (EC 3.2.2.16, 3.2.2.9), encoded by k141_195_8.
- 5-Methylthio-D-ribose + ATP → 5-Methylthio-5-deoxy-D-ribose 1-phosphate + ADP + H+ in the cytosol. 5-methylthioribose kinase (EC 2.7.1.100), encoded by k141_118_88.
- 5-Methylthio-5-deoxy-D-ribose 1-phosphate ⇌ 5-Methylthio-5-deoxy-D-ribulose 1-phosphate in the cytosol. 5-methylthioribose-1-phosphate isomerase (EC 5.3.1.23), encoded by k141_118_88.
- 5-Methylthio-5-deoxy-D-ribulose 1-phosphate → 2,3-diketo-5-methylthio-1-phosphopentane + H2O in the cytosol. 5-Methylthio-5-deoxy-D-ribulose 1-phosphate dehydratase (EC 4.2.1.109), no gene assigned.
- 5-Methylthioadenosine + Phosphate → 5-Methylthio-5-deoxy-D-ribose 1-phosphate + Adenine in the cytosol. 5  methylthioadenosine phosphorylase (EC 2.4.2.28), encoded by k141_215_6.
- L-Arginine + Pyruvate ⇌ 2-Oxoarginine + L-Alanine in the cytosol. L Arginine pyruvate transaminase (EC 2.6.1.84), encoded by k141_77_14.
- L-Citrulline + H+ + Phosphate → Carbamoyl phosphate + Ornithine in the cytosol. Ornithine carbamoyltransferase  catabolic, encoded by k141_78_95.
- H+ + Ornithine → CO2 + Putrescine in the cytosol. Ornithine Decarboxylase (EC 4.1.1.17), encoded by k141_76_60.
- 2-Oxoglutarate + Ornithine ⇌ L-Glutamate 5-semialdehyde + L-Glutamate in the cytosol. Ornithine transaminase (EC 2.6.1.13), encoded by k141_8_15.
- L-Glutamate 5-semialdehyde → 1-Pyrroline-5-carboxylate + H2O + H+ in the cytosol. L-glutamate 5-semialdehyde dehydratase (spontaneous), spontaneous (no gene).
- 1-Pyrroline-5-carboxylate + 2 H+ + NADPH → NADP+ + L-Proline in the cytosol. Pyrroline-5-carboxylate reductase (EC 1.5.1.2), encoded by k141_150_20.
- 1-Pyrroline-5-carboxylate + 2 H+ + NADH → NAD+ + L-Proline in the cytosol. Pyrroline-5-carboxylate reductase(nadh) (EC 1.5.1.2, 1.5.99.8), encoded by k141_150_20.
- Acetyl-CoA + L-Glutamate → N-Acetyl-L-glutamate + CoA + H+ in the cytosol. N-acetylglutamate synthase (EC 2.3.1.1), encoded by k141_182_156 or k141_76_5.
- N-Acetyl-L-glutamate + ATP → N-Acetyl-L-glutamyl 5-phosphate + ADP in the cytosol. Acetylglutamate kinase (EC 2.7.2.8), encoded by k141_0_27.
- N-Acetyl-L-glutamate 5-semialdehyde + NADP+ + Phosphate ⇌ N-Acetyl-L-glutamyl 5-phosphate + H+ + NADPH in the cytosol. N-acetyl-g-glutamyl-phosphate reductase (EC 1.2.1.38), encoded by k141_214_1.
- N2-Acetyl-L-ornithine + 2-Oxoglutarate ⇌ N-Acetyl-L-glutamate 5-semialdehyde + L-Glutamate in the cytosol. Acetylornithine transaminase (EC 2.6.1.11), encoded by k141_178_16 or k141_8_15.
- ATP + L-Glutamate → ADP + L-Glutamate 5-phosphate in the cytosol. Glutamate 5-kinase (EC 2.7.2.11), encoded by k141_61_17 or k141_76_25.
- L-Glutamate 5-phosphate + H+ + NADPH → L-Glutamate 5-semialdehyde + NADP+ + Phosphate in the cytosol. Glutamate-5-semialdehyde dehydrogenase (EC 1.2.1.41), encoded by k141_61_17.
- L-Glutamate 5-phosphate + H+ + NADH → L-Glutamate 5-semialdehyde + NAD+ + Phosphate in the cytosol. Glutamate 5 semialdehyde dehydrogenase (EC 1.2.1.41), encoded by k141_61_17.
- 2-keto-4-methylthiobutyrate + L-Glutamate → 2-Oxoglutarate + L-Methionine in the cytosol. 2-keto-4-methylthiobutyrate transamination (EC 2.6.1.5, 2.6.1.57), encoded by k141_76_58.
- 4-Aminobutanoate + 2-Oxoglutarate → L-Glutamate + Succinic semialdehyde in the cytosol. 4-aminobutyrate transaminase (EC 2.6.1.19), encoded by k141_178_16 or k141_8_15.
- 2-Oxoglutarate + L erythro 4 Hydroxyglutamate → 4 Hydroxy 2 oxoglutarate + L-Glutamate in the cytosol. L erythro 4 Hydroxyglutamate2 oxoglutarate aminotransferase (EC 2.6.1.23), encoded by k141_76_58 or k141_77_14 or k141_78_126.
- S-Adenosyl-L-methionine + H+ → S-Adenosylmethioninamine + CO2 in the cytosol. Adenosylmethionine decarboxylase (EC 4.1.1.50), no gene assigned.
- H2O + L-Prolinylglycine → Glycine + L-Proline in the cytosol. Aminopeptidase (pro-gly), encoded by k141_150_1 or k141_52_81.
- L-Arginine + H+ → Agmatine + CO2 in the periplasm. Arginine decarboxylase (EC 4.1.1.19), encoded by k141_54_10.
- 2 ATP + L-Glutamine + H2O + Bicarbonate → 2 ADP + Carbamoyl phosphate + L-Glutamate + 2 H+ + Phosphate in the cytosol. Carbamoyl-phosphate synthase (glutamine-hydrolysing) (EC 6.3.5.5), encoded by k141_78_96 or k141_78_98 or (k141_78_96 and k141_78_98).
- L 1 Pyrroline 3 hydroxy 5 carboxylate + 2 H+ + NADH → Trans 4 Hydroxy L proline + NAD+ in the cytosol. L hydroxyproline reductase  NAD (EC 1.5.1.12, 1.5.1.2), encoded by k141_150_20.
- L 1 Pyrroline 3 hydroxy 5 carboxylate + 2 H+ + NADPH ⇌ Trans 4 Hydroxy L proline + NADP+ in the cytosol. L hydroxyproline reductase  NADP (EC 1.5.1.12, 1.5.1.2), encoded by k141_150_20.
- L 1 Pyrroline 3 hydroxy 5 carboxylate + 2 H2O + NAD+ → L erythro 4 Hydroxyglutamate + H+ + NADH in the cytosol. L-1-pyrroline-3-hydroxy-5-carboxylate dehydrogenase (EC 1.2.1.88, 1.5.1.12), no gene assigned.
- L 1 Pyrroline 3 hydroxy 5 carboxylate + NADH + 2 H+ → Trans 4 Hydroxy L proline + NAD+ in the cytosol. PY5CCR, encoded by k141_150_20.
- L 1 Pyrroline 3 hydroxy 5 carboxylate + NADPH + 2 H+ → Trans 4 Hydroxy L proline + NADP+ in the cytosol. PY5CCR2, encoded by k141_150_20.